Synthesis and degradation of ketone bodies in Shewanella pealeana (strain ATCC 700345 / ANG-SQ1)
Subsystem of Path2Models BMID000000141049, a genome-scale metabolic model of Shewanella pealeana (strain ATCC 700345 / ANG-SQ1). It holds 3 reactions and 6 genes.
The model assigns no subsystems; reactions are grouped by the KEGG pathway of their KEGG reaction, so a group may be only a fragment of its pathway. Arrows are two-way because the pipeline did not curate directions.

- acetoacetate + succinyl-CoA(5-) <-> acetoacetyl-CoA(4-) + succinate(2-) in the intracellular. succinyl-CoA:acetoacetate CoA-transferase (EC 2.8.3.5), encoded by Spea_2803 or Spea_2804.
- CoA + acetoacetyl-CoA(4-) <-> 2 acetyl-CoA(4-) in the intracellular. Acetyl-CoA:acetyl-CoA C-acetyltransferase (EC 2.3.1.16, 2.3.1.9), encoded by Spea_2161 or Spea_2170 or Spea_2783.
- acetoacetate + acetyl-CoA(4-) <-> (3S)-3-hydroxy-3-methylglutaryl-CoA(5-) in the intracellular. (S)-3-hydroxy-3-methylglutaryl-CoA acetoacetate-lyase (acetyl-CoA-forming) (EC 4.1.3.4), encoded by Spea_2802.